Cardiolipin Biosynthesis CL(20:3(11Z,14Z,17Z)/20:5(5Z,8Z,11Z,14Z,17Z)/20:4(5Z,8Z,11Z,14Z)/18:2(9Z,12Z)) (SMP0337723)

Organism: Mus musculus
Category: Metabolite Pathway / Metabolic

Description:
Cardiolipin (CL) is an important component of the inner mitochondrial membrane where it constitutes about 20% of the total lipid composition. It is essential for the optimal function of numerous enzymes that are involved in mitochondrial energy metabolism (Wikipedia). Cardiolipin biosynthesis occurs mainly in the mitochondria, but there also exists an alternative synthesis route for CDP-diacylglycerol that takes place in the endoplasmic reticulum. This second route may supplement this pathway. All membrane-localized enzymes are coloured dark green in the image. First, dihydroxyacetone phosphate (or glycerone phosphate) from glycolysis is used by the cytosolic enzyme glycerol-3-phosphate dehydrogenase [NAD(+)] to synthesize sn-glycerol 3-phosphate. Second, the mitochondrial outer membrane enzyme glycerol-3-phosphate acyltransferase esterifies an acyl-group to the sn-1 position of sn-glycerol 3-phosphate to form 1-acyl-sn-glycerol 3-phosphate (lysophosphatidic acid or LPA). Third, the enzyme 1-acyl-sn-glycerol-3-phosphate acyltransferase converts LPA into phosphatidic acid (PA or 1,2-diacyl-sn-glycerol 3-phosphate) by esterifying an acyl-group to the sn-2 position of the glycerol backbone. PA is then transferred to the inner mitochondrial membrane to continue cardiolipin synthesis. Fourth, magnesium-dependent phosphatidate cytidylyltransferase catalyzes the conversion of PA into CDP-diacylglycerol. Fifth, CDP-diacylglycerol--glycerol-3-phosphate 3-phosphatidyltransferase synthesizes phosphatidylglycerophosphate (PGP). Sixth, phosphatidylglycerophosphatase and protein-tyrosine phosphatase dephosphorylates PGP to form phosphatidylglycerol (PG). Last, cardiolipin synthase catalyzes the synthesis of cardiolipin by transferring a phosphatidyl group from a second CDP-diacylglycerol to PG. It requires a divalent metal cation cofactor.

References:
PMID 3027100, PMID 3755721, PMID 3015943, PMID 1721057, PMID 16682971, PMID 16141072